AGORA2 Escherichia coli H494: Peptide metabolism
Organism: Escherichia coli H494
18 reactions and 10 genes.

1. Hydrolysis of L-alanyl-L-aspartate (ALAASP1c), EC 3.4.11.23
   L-alanyl-L-aspartate + H2O <=> L-alanine + L-aspartate  (cytosol)
   Genes: (WP_001018194.1 or ESQG_RS17920) or ESQG_RS16520 or ESQG_RS22840 or ESQG_RS12480 or ESQG_RS18350 or ESQG_RS11740 or (ESQG_RS23505 or WP_000133579.1) or (ESQG_RS16720 or ESQG_RS11740)

2. Hydrolysis of L-alanyl-L-glutamine (ALAGLN1c), EC 3.4.11.23
   L-alanyl-L-glutamine + H2O <=> L-alanine + L-glutamine  (cytosol)
   Genes: (WP_001018194.1 or ESQG_RS17920) or ESQG_RS16520 or ESQG_RS22840 or ESQG_RS12480 or ESQG_RS18350 or ESQG_RS11740 or (WP_000133579.1 or ESQG_RS23505) or (ESQG_RS16720 or ESQG_RS11740)

3. Hydrolysis of L-alanyl-L-glutamate (ALAGLU1c), EC 3.4.11.23
   L-alanyl-L-glutamate + H2O <=> L-alanine + L-glutamate  (cytosol)
   Genes: (WP_001018194.1 or ESQG_RS17920) or ESQG_RS16520 or ESQG_RS22840 or ESQG_RS12480 or ESQG_RS18350 or ESQG_RS11740 or (ESQG_RS23505 or WP_000133579.1) or (ESQG_RS11740 or ESQG_RS16720)

4. Hydrolysis of L-alanylglycine (ALAGLY1c), EC 3.4.11.23
   L-alanylglycine + H2O <=> L-alanine + Glycine  (cytosol)
   Genes: (ESQG_RS17920 or WP_001018194.1) or ESQG_RS16520 or ESQG_RS22840 or ESQG_RS12480 or ESQG_RS18350 or ESQG_RS11740 or (WP_000133579.1 or ESQG_RS23505) or (ESQG_RS11740 or ESQG_RS16720)

5. Hydrolysis of L-alanyl-L-histidine (ALAHIS1c), EC 3.4.11.23
   L-alanyl-L-histidine + H2O <=> L-alanine + L-histidine  (cytosol)
   Genes: (ESQG_RS17920 or WP_001018194.1) or ESQG_RS16520 or ESQG_RS22840 or ESQG_RS12480 or ESQG_RS18350 or ESQG_RS11740 or (WP_000133579.1 or ESQG_RS23505) or (ESQG_RS11740 or ESQG_RS16720)

6. Hydrolysis of L-alanyl-L-leucine (ALALEU1c), EC 3.4.11.23
   L-alanyl-L-leucine + H2O <=> L-alanine + L-leucine  (cytosol)
   Genes: (WP_001018194.1 or ESQG_RS17920) or ESQG_RS16520 or ESQG_RS22840 or ESQG_RS12480 or ESQG_RS18350 or ESQG_RS11740 or (WP_000133579.1 or ESQG_RS23505) or (ESQG_RS11740 or ESQG_RS16720)

7. Hydrolysis of L-alanyl-L-threonine (ALATHR1c), EC 3.4.11.23
   L-alanyl-L-threonine + H2O <=> L-alanine + L-threonine  (cytosol)
   Genes: (ESQG_RS17920 or WP_001018194.1) or ESQG_RS16520 or ESQG_RS22840 or ESQG_RS12480 or ESQG_RS18350 or ESQG_RS11740 or (WP_000133579.1 or ESQG_RS23505) or (ESQG_RS16720 or ESQG_RS11740)

8. Hydrolysis of L-methionyl-L-alanine (METALA1c), EC 3.4.11.23
   H2O + L-methionyl-L-alanine <=> L-alanine + L-methionine  (cytosol)
   Genes: (ESQG_RS17920 or WP_001018194.1) or ESQG_RS16520 or ESQG_RS22840 or ESQG_RS12480 or ESQG_RS18350 or ESQG_RS11740 or (WP_000133579.1 or ESQG_RS23505) or (ESQG_RS11740 or ESQG_RS16720)

9. Hydrolysis of Glycyl-L-methionine (GLYMET1c), EC 3.4.11.23
   Glycyl-L-methionine + H2O <=> Glycine + L-methionine  (cytosol)
   Genes: (WP_001018194.1 or ESQG_RS17920) or ESQG_RS16520 or ESQG_RS22840 or ESQG_RS12480 or ESQG_RS18350 or ESQG_RS11740 or (ESQG_RS23505 or WP_000133579.1) or (ESQG_RS11740 or ESQG_RS16720)

10. Hydrolysis of Glycyl-L-asparagine (GLYASN1c), EC 3.4.11.23
   Glycyl-L-asparagine + H2O <=> L-asparagine + Glycine  (cytosol)
   Genes: (ESQG_RS17920 or WP_001018194.1) or ESQG_RS16520 or ESQG_RS22840 or ESQG_RS12480 or ESQG_RS18350 or ESQG_RS11740 or (ESQG_RS23505 or WP_000133579.1) or (ESQG_RS16720 or ESQG_RS11740)

11. Hydrolysis of Glycyl-L-aspartate (GLYASP1c), EC 3.4.11.23
   Glycyl-L-aspartate + H2O <=> L-aspartate + Glycine  (cytosol)
   Genes: (ESQG_RS17920 or WP_001018194.1) or ESQG_RS16520 or ESQG_RS22840 or ESQG_RS12480 or ESQG_RS18350 or ESQG_RS11740 or (WP_000133579.1 or ESQG_RS23505) or (ESQG_RS11740 or ESQG_RS16720)

12. Hydrolysis of Glycyl-L-glutamine (GLYGLN1c), EC 3.4.11.23
   Glycyl-L-glutamine + H2O <=> L-glutamine + Glycine  (cytosol)
   Genes: (WP_001018194.1 or ESQG_RS17920) or ESQG_RS16520 or ESQG_RS22840 or ESQG_RS12480 or ESQG_RS18350 or ESQG_RS11740 or (WP_000133579.1 or ESQG_RS23505) or (ESQG_RS11740 or ESQG_RS16720)

13. Hydrolysis of Glycyl-L-glutamate (GLYGLU1c), EC 3.4.11.23
   Glycyl-L-glutamate + H2O <=> L-glutamate + Glycine  (cytosol)
   Genes: (ESQG_RS17920 or WP_001018194.1) or ESQG_RS16520 or ESQG_RS22840 or ESQG_RS12480 or ESQG_RS18350 or ESQG_RS11740 or (WP_000133579.1 or ESQG_RS23505) or (ESQG_RS11740 or ESQG_RS16720)

14. Hydrolysis of Glycylleucine (GLYLEUHYDROc), EC 3.4.11.2
   Glycylleucine + H2O <=> Glycine + L-leucine  (cytosol)
   Genes: (ESQG_RS17920 or WP_001018194.1) or ESQG_RS16520 or ESQG_RS22840 or ESQG_RS12480 or ESQG_RS18350 or ESQG_RS11740 or (WP_000133579.1 or ESQG_RS23505) or (ESQG_RS11740 or ESQG_RS16720)

15. Hydrolysis of Glycylphenylalanine (GLYPHEHYc), EC 3.4.11.2
   Glycylphenylalanine + H2O <=> Glycine + L-phenylalanine  (cytosol)
   Genes: (ESQG_RS17920 or WP_001018194.1) or ESQG_RS16520 or ESQG_RS22840 or ESQG_RS12480 or ESQG_RS18350 or ESQG_RS11740 or (WP_000133579.1 or ESQG_RS23505) or (ESQG_RS16720 or ESQG_RS11740)

16. Hydrolysis of Prolylglycine (GLYPROPRO1c), EC 3.4.13.18
   Glycylproline + H2O <=> Glycine + L-proline  (cytosol)
   Genes: (ESQG_RS17920 or WP_001018194.1) or ESQG_RS16520 or ESQG_RS22840 or ESQG_RS12480 or ESQG_RS18350 or ESQG_RS11740 or (WP_000133579.1 or ESQG_RS23505) or (ESQG_RS16720 or ESQG_RS11740)

17. Hydrolysis of Glycyl-L-tyrosine (GLYTYR1c), EC 3.4.11.23
   Glycyl-L-tyrosine + H2O <=> Glycine + L-tyrosine  (cytosol)
   Genes: (ESQG_RS17920 or WP_001018194.1) or ESQG_RS16520 or ESQG_RS22840 or ESQG_RS12480 or ESQG_RS18350 or ESQG_RS11740 or (ESQG_RS23505 or WP_000133579.1) or (ESQG_RS11740 or ESQG_RS16720)

18. Gly-Cys aminopeptidase (AMPTASEGC)
   Gly-Cys + H2O => L-cysteine + Glycine  (cytosol)
   Genes: (WP_001018194.1 or ESQG_RS17920) or ESQG_RS16520 or ESQG_RS22840 or ESQG_RS12480 or ESQG_RS18350 or ESQG_RS11740 or (ESQG_RS23505 or WP_000133579.1) or (ESQG_RS11740 or ESQG_RS16720)